Pentose phosphate pathway in an organism or community that the file does not name
Subsystem of W290_S156.asm1 (Gibbons-Lab/2023_cdiff_venturelli), a genome-scale metabolic model of an organism or community that the file does not name. It holds 14 reactions and 22 genes.
The model file names no subsystems; reactions are grouped by the subsystem or pathway that their identifiers have in BiGG, VMH, KEGG or MetaCyc, so a group may be only a fragment of its pathway.

1. Glucose 6-phosphate dehydrogenase (G6PDH2r), EC 1.1.1.363, 1.1.1.49
   D-Glucose 6-phosphate + NADP+ ⇌ 6-phospho-D-glucono-1,5-lactone + H+ + NADPH  (cytosol)

2. 6-phosphogluconolactonase (PGL), EC 3.1.1.31
   6-phospho-D-glucono-1,5-lactone + H2O → 6-Phospho-D-gluconate + H+  (cytosol)
   Genes: W290_S156_k141_99_24

3. 6-phosphogluconate dehydratase (EDD), EC 4.2.1.12
   6-Phospho-D-gluconate → 2-Dehydro-3-deoxy-D-gluconate 6-phosphate + H2O  (cytosol)
   Genes: W290_S156_k141_118_73

4. 2-dehydro-3-deoxy-phosphogluconate aldolase (EDA), EC 4.1.2.14, 4.1.2.55
   2-Dehydro-3-deoxy-D-gluconate 6-phosphate → Glyceraldehyde 3-phosphate + Pyruvate  (cytosol)
   Genes: W290_S156_k141_100_37

5. Transaldolase (TALA), EC 2.2.1.2
   Glyceraldehyde 3-phosphate + Sedoheptulose 7-phosphate ⇌ D-Erythrose 4-phosphate + D-Fructose 6-phosphate  (cytosol)
   Genes: W290_S156_k141_133_28 or W290_S156_k141_150_82 or W290_S156_k141_153_195

6. Sedoheptulose 1,7-bisphosphate D-glyceraldehyde-3-phosphate-lyase (FBA3), EC 4.1.2.13
   Sedoheptulose 1,7-bisphosphate ⇌ Dihydroxyacetone phosphate + D-Erythrose 4-phosphate  (cytosol)
   Genes: W290_S156_k141_103_56 or W290_S156_k141_150_52

7. Transketolase (TKT2), EC 2.2.1.1
   D-Erythrose 4-phosphate + D-Xylulose 5-phosphate ⇌ D-Fructose 6-phosphate + Glyceraldehyde 3-phosphate  (cytosol)
   Genes: W290_S156_k141_153_202 or W290_S156_k141_153_203 or W290_S156_k141_75_45 or W290_S156_k141_75_46

8. Transketolase (TKT1), EC 2.2.1.1
   Alpha-D-Ribose 5-phosphate + D-Xylulose 5-phosphate ⇌ Glyceraldehyde 3-phosphate + Sedoheptulose 7-phosphate  (cytosol)
   Genes: W290_S156_k141_153_202 or W290_S156_k141_75_45 or W290_S156_k141_75_46

9. Phosphofructokinase (s7p) (PFK_3), EC 2.7.1.11
   ATP + Sedoheptulose 7-phosphate → ADP + H+ + Sedoheptulose 1,7-bisphosphate  (cytosol)
   Genes: W290_S156_k141_105_248 or W290_S156_k141_150_78

10. Sedoheptulose-bisphosphatase (SBP), EC 3.1.3.11, 3.1.3.37
   H2O + Sedoheptulose 1,7-bisphosphate → Phosphate + Sedoheptulose 7-phosphate  (cytosol)
   Genes: W290_S156_k141_126_43

11. Phosphogluconate dehydrogenase (GND), EC 1.1.1.351, 1.1.1.44
   6-Phospho-D-gluconate + NADP+ → CO2 + NADPH + D-Ribulose 5-phosphate  (cytosol)
   Genes: W290_S156_k141_150_311

12. Ribulose 5-phosphate 3-epimerase (RPE), EC 5.1.3.1
   D-Ribulose 5-phosphate ⇌ D-Xylulose 5-phosphate  (cytosol)
   Genes: W290_S156_k141_150_79 or W290_S156_k141_153_205 or W290_S156_k141_94_59

13. Ribose-5-phosphate isomerase (RPI), EC 5.3.1.6
   Alpha-D-Ribose 5-phosphate ⇌ D-Ribulose 5-phosphate  (cytosol)
   Genes: W290_S156_k141_153_204 and W290_S156_k141_75_66

14. PPM2_2
   2-deoxy-alpha-D-ribose 1-phosphate → 2-Deoxy-D-ribose 5-phosphate + 2 H+  (cytosol)
   Genes: W290_S156_k141_126_11

Genes: W290_S156_k141_100_37, W290_S156_k141_118_73, W290_S156_k141_103_56, W290_S156_k141_150_52, W290_S156_k141_150_311, W290_S156_k141_105_248, W290_S156_k141_150_78, W290_S156_k141_99_24, W290_S156_k141_126_11, W290_S156_k141_150_79, W290_S156_k141_153_205, W290_S156_k141_94_59, W290_S156_k141_153_204, W290_S156_k141_75_66, W290_S156_k141_126_43, W290_S156_k141_133_28, W290_S156_k141_150_82, W290_S156_k141_153_195, W290_S156_k141_153_202, W290_S156_k141_75_45, W290_S156_k141_75_46, W290_S156_k141_153_203